Cardiolipin Biosynthesis CL(10:0/i-22:0/i-22:0/23:0) (PW184095)

Organism: Homo sapiens
Category: Metabolic

Description
Cardiolipin (CL) is an important component of the inner mitochondrial membrane where it constitutes about 20% of the total lipid composition. It is essential for the optimal function of numerous enzymes that are involved in mitochondrial energy metabolism (Wikipedia). Cardiolipin biosynthesis occurs mainly in the mitochondria, but there also exists an alternative synthesis route for CDP-diacylglycerol that takes place in the endoplasmic reticulum. This second route may supplement this pathway. All membrane-localized enzymes are coloured dark green in the image. First, dihydroxyacetone phosphate (or glycerone phosphate) from glycolysis is used by the cytosolic enzyme glycerol-3-phosphate dehydrogenase [NAD(+)] to synthesize sn-glycerol 3-phosphate. Second, the mitochondrial outer membrane enzyme glycerol-3-phosphate acyltransferase esterifies an acyl-group to the sn-1 position of sn-glycerol 3-phosphate to form 1-acyl-sn-glycerol 3-phosphate (lysophosphatidic acid or LPA). Third, the enzyme 1-acyl-sn-glycerol-3-phosphate acyltransferase converts LPA into phosphatidic acid (PA or 1,2-diacyl-sn-glycerol 3-phosphate) by esterifying an acyl-group to the sn-2 position of the glycerol backbone. PA is then transferred to the inner mitochondrial membrane to continue cardiolipin synthesis. Fourth, magnesium-dependent phosphatidate cytidylyltransferase catalyzes the conversion of PA into CDP-diacylglycerol. Fifth, CDP-diacylglycerol--glycerol-3-phosphate 3-phosphatidyltransferase synthesizes phosphatidylglycerophosphate (PGP). Sixth, phosphatidylglycerophosphatase and protein-tyrosine phosphatase dephosphorylates PGP to form phosphatidylglycerol (PG). Last, cardiolipin synthase catalyzes the synthesis of cardiolipin by transferring a phosphatidyl group from a second CDP-diacylglycerol to PG. It requires a divalent metal cation cofactor.

References
PMID 16678169, PMID 21173190, PMID 22409430, PMID 18238778, PMID 16460752